# Metabolic pathways - Ectopseudomonas khazarica (part 8 of 9)
KEGG pathway pkh01100
Organism: Ectopseudomonas khazarica (Prokaryotes > Bacteria > other Gammaproteobacteria > Ectopseudomonas)
Genes are placed on KEGG's reference pathway by orthology. The organism may not use every step.
Only part of this genome's gene assignments is listed here.

Further reactions
  Phosphatidyl-myo-inositol dimannoside <=> Triacylated phosphatidyl-myo-inositol dimannoside. Acyl-CoA + Phosphatidyl-myo-inositol dimannoside <=> CoA + Triacylated phosphatidyl-myo-inositol dimannoside (R12042, EC 2.3.1.265). Catalysed by phosphatidylinositol dimannoside acyltransferase: JLK41_03050.
  Menaquinone <=> Menaquinol. Menaquinone + H+ + NADH <=> Menaquinol + NAD+ (R02964, EC 1.6.5.2). Catalysed by NAD(P)H dehydrogenase (quinone): JLK41_08805, JLK41_19445; NAD(P)H dehydrogenase (quinone): wrbA (JLK41_16980).
  2-Polyprenyl-6-methoxyphenol <=> 2-Polyprenyl-6-methoxy-1,4-benzoquinone. 2-Polyprenyl-6-methoxyphenol + Oxygen <=> 2-Polyprenyl-6-methoxy-1,4-benzoquinone + H2O (R08773, EC 1.14.13.-). Catalysed by 2-octaprenyl-6-methoxyphenol hydroxylase: ubiH.
  2-Polyprenyl-6-methoxy-1,4-benzoquinone <=> 2-Polyprenyl-3-methyl-6-methoxy-1,4-benzoquinone. 2-Polyprenyl-6-methoxy-1,4-benzoquinone + S-Adenosyl-L-methionine <=> 2-Polyprenyl-3-methyl-6-methoxy-1,4-benzoquinone + S-Adenosyl-L-homocysteine (R08774). Catalysed by demethylmenaquinone methyltransferase / 2-methoxy-6-polyprenyl-1,4-benzoquinol methylase: ubiE.
  2-Polyprenyl-3-methyl-6-methoxy-1,4-benzoquinone <=> 2-Polyprenyl-3-methyl-5-hydroxy-6-methoxy-1,4-benzoquinone. 2-Polyprenyl-3-methyl-6-methoxy-1,4-benzoquinone + Reduced acceptor + Oxygen <=> 2-Polyprenyl-3-methyl-5-hydroxy-6-methoxy-1,4-benzoquinone + Acceptor + H2O (R08775, EC 1.14.13.-). Catalysed by 3-demethoxyubiquinol 3-hydroxylase: coq7.
  Links Ubiquinol and Ubiquinone. 2 Ubiquinol + Oxygen + 4 H+ <=> 2 Ubiquinone + 2 H2O + 4 H+ (R11325, EC 7.1.1.7). Catalysed by cytochrome bd ubiquinol oxidase subunit I: JLK41_03940, JLK41_11120; cytochrome bd ubiquinol oxidase subunit II: cydB (JLK41_03945), cydB (JLK41_11115).
  Links Ubiquinol and Ubiquinone. 2 Ubiquinol + Oxygen + 8 H+ <=> 2 Ubiquinone + 2 H2O + 8 H+ (R11335, EC 7.1.1.3). Catalysed by cytochrome o ubiquinol oxidase subunit II: cyoA (JLK41_07845); cytochrome o ubiquinol oxidase subunit I: cyoB (JLK41_07850).
  Carboxynorspermidine <=> Norspermidine. Carboxynorspermidine <=> Norspermidine + CO2 (R09082, EC 4.1.1.96). Catalysed by carboxynorspermidine decarboxylase: JLK41_19670.
  meso-2,6-Diaminoheptanedioate <=> UDP-N-acetylmuramoyl-L-alanyl-gamma-D-glutamyl-meso-2,6-diaminopimelate. ATP + UDP-N-acetylmuramoyl-L-alanyl-D-glutamate + meso-2,6-Diaminoheptanedioate <=> ADP + Orthophosphate + UDP-N-acetylmuramoyl-L-alanyl-gamma-D-glutamyl-meso-2,6-diaminopimelate (R02788, EC 6.3.2.13). Catalysed by UDP-N-acetylmuramoyl-L-alanyl-D-glutamate--2,6-diaminopimelate ligase: JLK41_04805.
  UDP-N-acetylmuramoyl-L-alanyl-gamma-D-glutamyl-meso-2,6-diaminopimelate <=> UDP-N-acetylmuramoyl-L-alanyl-D-glutamyl-6-carboxy-L-lysyl-D-alanyl-D-alanine. ATP + UDP-N-acetylmuramoyl-L-alanyl-gamma-D-glutamyl-meso-2,6-diaminopimelate + D-Alanyl-D-alanine <=> ADP + Orthophosphate + UDP-N-acetylmuramoyl-L-alanyl-D-glutamyl-6-carboxy-L-lysyl-D-alanyl-D-alanine (R04617, EC 6.3.2.10). Catalysed by UDP-N-acetylmuramoyl-tripeptide--D-alanyl-D-alanine ligase: JLK41_04810.
  UDP-N-acetylmuramoyl-L-alanyl-D-glutamyl-6-carboxy-L-lysyl-D-alanyl-D-alanine <=> Undecaprenyl-diphospho-N-acetylmuramoyl-L-alanyl-D-glutamyl-meso-2,6-diaminopimeloyl-D-alanyl-D-alanine. UDP-N-acetylmuramoyl-L-alanyl-D-glutamyl-6-carboxy-L-lysyl-D-alanyl-D-alanine + di-trans,poly-cis-Undecaprenyl phosphate <=> UMP + Undecaprenyl-diphospho-N-acetylmuramoyl-L-alanyl-D-glutamyl-meso-2,6-diaminopimeloyl-D-alanyl-D-alanine (R05630, EC 2.7.8.13). Catalysed by phospho-N-acetylmuramoyl-pentapeptide-transferase: JLK41_04815.
  Undecaprenyl-diphospho-N-acetylmuramoyl-L-alanyl-D-glutamyl-meso-2,6-diaminopimeloyl-D-alanyl-D-alanine <=> Undecaprenyl-diphospho-N-acetylmuramoyl-(N-acetylglucosamine)-L-alanyl-D-glutamyl-meso-2,6-diaminopimeloyl-D-alanyl-D-alanine. Undecaprenyl-diphospho-N-acetylmuramoyl-L-alanyl-D-glutamyl-meso-2,6-diaminopimeloyl-D-alanyl-D-alanine + UDP-N-acetyl-alpha-D-glucosamine <=> Undecaprenyl-diphospho-N-acetylmuramoyl-(N-acetylglucosamine)-L-alanyl-D-glutamyl-meso-2,6-diaminopimeloyl-D-alanyl-D-alanine + UDP (R05032, EC 2.4.1.227). Catalysed by UDP-N-acetylglucosamine--N-acetylmuramyl-(pentapeptide) pyrophosphoryl-undecaprenol N-acetylglucosamine transferase: murG (JLK41_04830).
  UDP-glucose <=> D-Glucose 1-phosphate. UDP-glucose + H2O <=> UMP + D-Glucose 1-phosphate (R00287, EC 3.6.1.9). Catalysed by nucleoside triphosphate diphosphatase: mazG.
  Sucrose <=> D-Glucose + D-Fructose. Sucrose + H2O <=> D-Fructose + D-Glucose (R00801, EC 3.2.1.20). Catalysed by alpha-glucosidase: JLK41_13135.
  Sucrose <=> D-Glucose 1-phosphate. Sucrose + Orthophosphate <=> D-Fructose + D-Glucose 1-phosphate (R00803, EC 2.4.1.7). Catalysed by sucrose phosphorylase: gtfA (JLK41_18780).
  Cellobiose <=> D-Glucose. Cellobiose + H2O <=> 2 D-Glucose (R00306, EC 3.2.1.21). Catalysed by beta-glucosidase: bglX.
  Cellodextrin <=> Cellobiose. Cellodextrin + (n-2) H2O <=> (n-2) D-Glucose + Cellobiose (R02887, EC 3.2.1.21). Catalysed by beta-glucosidase: bglX.
  beta-D-Glucoside <=> D-Glucose. beta-D-Glucoside + H2O <=> D-Glucose + ROH (R03527, EC 3.2.1.21). Catalysed by beta-glucosidase: bglX.
  D-Glucarate <=> 5-Dehydro-4-deoxy-D-glucarate. D-Glucarate <=> 5-Dehydro-4-deoxy-D-glucarate + H2O (R02752, EC 4.2.1.40). Catalysed by glucarate dehydratase: JLK41_06360, gudD (JLK41_06370).
  5-Dehydro-4-deoxy-D-glucarate <=> 2,5-Dioxopentanoate. 5-Dehydro-4-deoxy-D-glucarate <=> 2,5-Dioxopentanoate + H2O + CO2 (R02279, EC 4.2.1.41). Catalysed by 5-dehydro-4-deoxyglucarate dehydratase: kdgD (JLK41_06365).
  D-Glucarate <=> 2-Dehydro-3-deoxy-D-glucarate. D-Glucarate <=> 2-Dehydro-3-deoxy-D-glucarate + H2O (R08056, EC 4.2.1.40). Catalysed by glucarate dehydratase: JLK41_06360, gudD.
  (Indol-3-yl)acetamide <=> Indole-3-acetate. (Indol-3-yl)acetamide + H2O <=> Indole-3-acetate + Ammonia (R03096, EC 3.5.1.4). Catalysed by amidase: JLK41_04250, JLK41_08550.
  4-Hydroxybenzoyl-CoA <=> 4-Hydroxybenzoate. 4-Hydroxybenzoyl-CoA + H2O <=> 4-Hydroxybenzoate + CoA (R01301, EC 3.1.2.23). Catalysed by 4-hydroxybenzoyl-CoA thioesterase: ybgC (JLK41_06640), JLK41_15645.
  3,4-Dihydroxyphenylacetaldehyde <=> 3,4-Dihydroxyphenylacetate. 3,4-Dihydroxyphenylacetaldehyde + NAD+ + H2O <=> 3,4-Dihydroxyphenylacetate + NADH + H+ (R03300, EC 1.2.1.39). Catalysed by phenylacetaldehyde dehydrogenase: JLK41_06000, JLK41_14075.
  3-Hydroxyanthranilate <=> Cinnavalininate. 2 3-Hydroxyanthranilate + 4 Oxygen <=> Cinnavalininate + 2 Superoxide + 2 Hydrogen peroxide + 2 H+ (R02670, EC 1.11.1.21). Catalysed by catalase-peroxidase: katG.
  Nicotinate D-ribonucleotide <=> Nicotinate. Nicotinate D-ribonucleotide + Diphosphate + ADP + Orthophosphate <=> Nicotinate + 5-Phospho-alpha-D-ribose 1-diphosphate + ATP + H2O + H+ (R01724, EC 6.3.4.21). Catalysed by nicotinate phosphoribosyltransferase: pncB (JLK41_07330).
  Nicotinate <=> Nicotinamide. Nicotinamide + H2O <=> Nicotinate + Ammonia (R01268, EC 3.5.1.19). Catalysed by nicotinamidase/pyrazinamidase: JLK41_07335.
  Nicotinate D-ribonucleotide <=> Deamino-NAD+. Deamino-NAD+ + H2O <=> AMP + Nicotinate D-ribonucleotide (R03004, EC 3.6.1.22, 3.6.1.9). Catalysed by NAD+ diphosphatase: nudC (JLK41_11060); nucleoside triphosphate diphosphatase: mazG.
  Nicotinate D-ribonucleotide <=> Nicotinate D-ribonucleoside. Nicotinate D-ribonucleotide + H2O <=> Nicotinate D-ribonucleoside + Orthophosphate (R03346, EC 3.1.3.5). Catalysed by 5'-nucleotidase: JLK41_13910; 5'/3'-nucleotidase: surE; 5'-nucleotidase / UDP-sugar diphosphatase: JLK41_05260.
  NAD+ <=> NADP+. ATP + NAD+ <=> ADP + NADP+ (R00104, EC 2.7.1.23). Catalysed by NAD+ kinase: JLK41_16800.
  NAD+ <=> NADP+. NADPH + NAD+ <=> NADP+ + NADH (R00112, EC 1.6.1.1). Catalysed by NAD(P) transhydrogenase: sthA (JLK41_08270).
  NAD+ <=> Nicotinamide. NAD+ + Histone N6-acetyl-L-lysine + H2O <=> Nicotinamide + Histone-L-lysine + O-Acetyl-ADP-ribose + H+ (R10633, EC 2.3.1.286). Catalysed by NAD-dependent protein deacetylase/lipoamidase: cobB (JLK41_04200).
  NAD+ <=> Nicotinamide. NAD+ + Protein N6-acetyl-L-lysine + H2O <=> Nicotinamide + Protein lysine + O-Acetyl-ADP-ribose + H+ (R10634, EC 2.3.1.286). Catalysed by NAD-dependent protein deacetylase/lipoamidase: cobB.
  NAD+ <=> NADP+. NADPH + NAD+ + H+ <=> NADP+ + NADH + H+ (R13176, EC 7.1.1.1). Catalysed by proton-translocating NAD(P)+ transhydrogenase subunit alpha: JLK41_24350, JLK41_24355; proton-translocating NAD(P)+ transhydrogenase subunit beta: JLK41_24360.
  dGDP <=> dGTP. dGTP + Pyruvate <=> dGDP + Phosphoenolpyruvate (R01858, EC 2.7.1.40). Catalysed by pyruvate kinase: pyk.
  dGDP <=> dGMP. ATP + dGMP <=> ADP + dGDP (R02090, EC 2.7.4.8). Catalysed by guanylate kinase: gmk.
  dCDP <=> dCMP. ATP + dCMP <=> ADP + dCDP (R01665, EC 2.7.4.25). Catalysed by CMP/dCMP kinase: cmk.
  4-Methyl-2-oxopentanoate <=> L-Leucine. L-Leucine + H2O + NAD+ <=> 4-Methyl-2-oxopentanoate + Ammonia + NADH + H+ (R01088, EC 1.4.1.9). Catalysed by leucine dehydrogenase: JLK41_14525, JLK41_16520.
  GDP-mannose <=> GDP-D-mannuronate. GDP-mannose + H2O + 2 NAD+ <=> GDP-D-mannuronate + 2 NADH + 2 H+ (R00880, EC 1.1.1.132). Catalysed by GDP-mannose 6-dehydrogenase: algD (JLK41_05220).
  GDP-D-mannuronate <=> (beta-D-Mannuronate)n. GDP-D-mannuronate + (beta-D-Mannuronate)n <=> (beta-D-Mannuronate)n + GDP (R08692, EC 2.4.1.33). Catalysed by mannuronan synthase: alg8 (JLK41_05215); mannuronan synthase: JLK41_05210.
  (beta-D-Mannuronate)n <=> (Alginate)n (R08693, EC 5.1.3.37). Catalysed by mannuronan 5-epimerase: algG (JLK41_05195).
  (Alginate)n <=> Oligouronide with 4-deoxy-alpha-L-erythro-hex-4-enopyranuronosyl group (R03706, EC 4.2.2.3). Catalysed by poly(beta-D-mannuronate) lyase: JLK41_05185.
  L-Alanine <=> Pyruvate. L-Alanine + NAD+ + H2O <=> Pyruvate + Ammonia + NADH + H+ (R00396, EC 1.4.1.1). Catalysed by alanine dehydrogenase: ald (JLK41_02225).
  L-Alanine <=> D-Alanine (R00401, EC 5.1.1.1). Catalysed by alanine racemase: alr (JLK41_01135), alr (JLK41_03325).
  Formate <=> CO2. Formate + NAD+ <=> H+ + CO2 + NADH (R00519, EC 1.17.1.9). Catalysed by formate dehydrogenase major subunit: fdhF (JLK41_02360), fdnG (JLK41_03775); formate dehydrogenase iron-sulfur subunit: JLK41_02355, fdxH (JLK41_03780); formate dehydrogenase subunit delta: JLK41_02365; formate dehydrogenase subunit gamma: JLK41_02350, JLK41_03785.
  L-Citrulline <=> L-Arginine. L-Arginine + H2O <=> L-Citrulline + Ammonia (R00552, EC 3.5.3.6). Catalysed by arginine deiminase: arcA (JLK41_05535).
  4-Guanidinobutanamide <=> 4-Guanidinobutanoate. 4-Guanidinobutanamide + H2O <=> 4-Guanidinobutanoate + Ammonia (R03180, EC 3.5.1.4). Catalysed by amidase: JLK41_04250, JLK41_08550.
  4-Guanidinobutanoate <=> 4-Aminobutanoate. 4-Guanidinobutanoate + H2O <=> 4-Aminobutanoate + Urea (R01990, EC 3.5.3.7). Catalysed by guanidinobutyrase: speB (JLK41_09730).
  4-Guanidinobutanal <=> 4-Guanidinobutanoate. 4-Guanidinobutanal + NAD+ + H2O <=> 4-Guanidinobutanoate + NADH + H+ (R03177, EC 1.2.1.54). Catalysed by 4-guanidinobutyraldehyde dehydrogenase / NAD-dependent aldehyde dehydrogenase: JLK41_01080.
  Indole <=> L-Tryptophan. L-Serine + Indole <=> L-Tryptophan + H2O (R00674, EC 4.2.1.20). Catalysed by tryptophan synthase alpha chain: JLK41_00310; tryptophan synthase beta chain: trpB.
  Pyridoxal phosphate <=> Pyridoxamine phosphate. Pyridoxamine phosphate + H2O + Oxygen <=> Pyridoxal phosphate + Ammonia + Hydrogen peroxide (R00277, EC 1.4.3.5). Catalysed by pyridoxamine 5'-phosphate oxidase: pdxH.
  Pyridoxamine phosphate <=> Pyridoxamine. ATP + Pyridoxamine <=> ADP + Pyridoxamine phosphate (R02493, EC 2.7.1.35). Catalysed by pyridoxine kinase: pdxY.
  D-Gluconic acid <=> D-Glucono-1,5-lactone. D-Glucono-1,5-lactone + H2O <=> D-Gluconic acid (R01519, EC 3.1.1.17). Catalysed by gluconolactonase: JLK41_17900.
  D-Gluconic acid <=> 6-Phospho-D-gluconate. ATP + D-Gluconic acid <=> ADP + 6-Phospho-D-gluconate (R01737, EC 2.7.1.12). Catalysed by gluconokinase: JLK41_14015.
  O-Phospho-L-serine <=> L-Cysteine. O-Phospho-L-serine + Hydrogen sulfide <=> L-Cysteine + Orthophosphate (R07274, EC 2.5.1.47). Catalysed by cysteine synthase: cysK.
  Androstenedione <=> Androsta-1,4-diene-3,17-dione. Androstenedione + Acceptor <=> Androsta-1,4-diene-3,17-dione + Reduced acceptor (R09884, EC 1.3.99.4). Catalysed by 3-oxosteroid 1-dehydrogenase: JLK41_05745.
  Androsta-1,4-diene-3,17-dione <=> 9alpha-Hydroxyandrosta-1,4-diene-3,17-dione. Androsta-1,4-diene-3,17-dione + 2 Reduced ferredoxin + 2 H+ + Oxygen <=> 9alpha-Hydroxyandrosta-1,4-diene-3,17-dione + 2 Oxidized ferredoxin + H2O (R09860, EC 1.14.15.30). Catalysed by 3-ketosteroid 9alpha-monooxygenase subunit A: JLK41_05865; 3-ketosteroid 9alpha-monooxygenase subunit B: JLK41_05750.
  3-Hydroxy-9,10-secoandrosta-1,3,5(10)-triene-9,17-dione <=> 3,4-Dihydroxy-9,10-secoandrosta-1,3,5(10)-triene-9,17-dione. 3-Hydroxy-9,10-secoandrosta-1,3,5(10)-triene-9,17-dione + Reduced FMN + Oxygen <=> 3,4-Dihydroxy-9,10-secoandrosta-1,3,5(10)-triene-9,17-dione + FMN + H2O (R09819, EC 1.14.14.12). Catalysed by 3-hydroxy-9,10-secoandrosta-1,3,5(10)-triene-9,17-dione monooxygenase: JLK41_05740.
  3,4-Dihydroxy-9,10-secoandrosta-1,3,5(10)-triene-9,17-dione <=> 3-Hydroxy-5,9,17-trioxo-4,5:9,10-disecoandrosta-1(10),2-dien-4-oate. 3,4-Dihydroxy-9,10-secoandrosta-1,3,5(10)-triene-9,17-dione + Oxygen <=> 3-Hydroxy-5,9,17-trioxo-4,5:9,10-disecoandrosta-1(10),2-dien-4-oate (R04597, EC 1.13.11.25). Catalysed by 3,4-dihydroxy-9,10-secoandrosta-1,3,5(10)-triene-9,17-dione 4,5-dioxygenase: JLK41_05795.
  3-[(3aS,4S,7aS)-7a-Methyl-1,5-dioxo-octahydro-1H-inden-4-yl]propanoate <=> 3-[(3aS,4S,7aS)-7a-Methyl-1,5-dioxo-octahydro-1H-inden-4-yl]propanoyl-CoA. ATP + 3-[(3aS,4S,7aS)-7a-Methyl-1,5-dioxo-octahydro-1H-inden-4-yl]propanoate + CoA <=> AMP + Diphosphate + 3-[(3aS,4S,7aS)-7a-Methyl-1,5-dioxo-octahydro-1H-inden-4-yl]propanoyl-CoA (R10769, EC 6.2.1.41). Catalysed by HIP---CoA ligase: JLK41_05755.
  Thymine <=> Thymidine. Thymidine + Orthophosphate <=> Thymine + 2-Deoxy-D-ribose 1-phosphate (R01570, EC 2.4.2.2). Catalysed by purine/pyrimidine-nucleoside phosphorylase: JLK41_11290.
  dTTP <=> dTMP. dTTP + H2O <=> dTMP + Diphosphate (R11323, EC 3.6.1.9, 3.6.1.-). Catalysed by nucleoside triphosphate diphosphatase: mazG; nucleoside triphosphate pyrophosphatase: maf.
  dTMP <=> Thymine. dTMP + H2O <=> Thymine + 2-Deoxy-D-ribose 1-phosphate (R12956, EC 3.2.2.10). Catalysed by pyrimidine/purine-5'-nucleotide nucleosidase: JLK41_02030.
  Thymidine <=> dTMP. dTMP + H2O <=> Thymidine + Orthophosphate (R01569, EC 3.1.3.5, 3.1.3.89). Catalysed by 5'-nucleotidase: JLK41_13910; 5'/3'-nucleotidase: surE; 5'-nucleotidase: JLK41_08960; 5'-nucleotidase / UDP-sugar diphosphatase: JLK41_05260.
  7,8-Diaminononanoate <=> 8-Amino-7-(carboxyamino)nonanoate. 7,8-Diaminononanoate + CO2 <=> 8-Amino-7-(carboxyamino)nonanoate (R12933, EC 6.3.3.3). Catalysed by dethiobiotin synthetase: bioD.
  3-Hydroxypimeloyl-CoA <=> 3-Oxopimeloyl-CoA. 3-Hydroxypimeloyl-CoA + NAD+ <=> 3-Oxopimeloyl-CoA + NADH + H+ (R05305, EC 1.1.1.35). Catalysed by 3-hydroxyacyl-CoA dehydrogenase / enoyl-CoA hydratase / 3-hydroxybutyryl-CoA epimerase: JLK41_10780; 3-hydroxyacyl-CoA dehydrogenase / enoyl-CoA hydratase / 3-hydroxybutyryl-CoA epimerase / enoyl-CoA isomerase: fadB.
  3-Oxopimeloyl-CoA <=> Glutaryl-CoA. 3-Oxopimeloyl-CoA + CoA <=> Glutaryl-CoA + Acetyl-CoA (R05586, EC 2.3.1.16). Catalysed by acetyl-CoA acyltransferase: fadA, JLK41_14425.
  Biotin <=> Biotinyl-5'-AMP. ATP + Biotin <=> Diphosphate + Biotinyl-5'-AMP (R01074, EC 6.3.4.15). Catalysed by BirA family transcriptional regulator, biotin operon repressor / biotin---[acetyl-CoA-carboxylase] ligase: birA (JLK41_21740).
  Biotinyl-5'-AMP <=> Holo-[carboxylase]. Biotinyl-5'-AMP + Apo-[carboxylase] <=> AMP + Holo-[carboxylase] (R05145, EC 6.3.4.15). Catalysed by BirA family transcriptional regulator, biotin operon repressor / biotin---[acetyl-CoA-carboxylase] ligase: birA.
  (S)-Ureidoglycine <=> (S)-Ureidoglycolate. (S)-Ureidoglycine + H2O <=> (S)-Ureidoglycolate + Ammonia (R05554, EC 3.5.3.26). Catalysed by (S)-ureidoglycine aminohydrolase: JLK41_06885.
  (S)-Ureidoglycolate <=> Urea. (S)-Ureidoglycolate <=> Glyoxylate + Urea (R00776, EC 4.3.2.3). Catalysed by ureidoglycolate lyase: JLK41_01465, JLK41_15850.
  Urea <=> Urea-1-carboxylate. ATP + Urea + HCO3- <=> ADP + Orthophosphate + Urea-1-carboxylate (R00774, EC 6.3.4.6). Catalysed by urea/guanidine carboxylase: uca (JLK41_07065).
  Urea-1-carboxylate <=> CO2. Urea-1-carboxylate + H2O <=> 2 CO2 + 2 Ammonia (R00005, EC 3.5.1.54). Catalysed by allophanate hydrolase: atzF (JLK41_03610).
  Urea <=> HCO3-. Urea + 2 H2O <=> HCO3- + 2 Ammonia (R13420, EC 3.5.1.5). Catalysed by urease subunit alpha: ureC (JLK41_03550); urease subunit beta: JLK41_03555; urease subunit gamma: ureA (JLK41_03565).
  HCO3- <=> CO2. HCO3- + H+ <=> CO2 + H2O (R10092, EC 4.2.1.1). Catalysed by carbonic anhydrase: JLK41_24580.
  Starch <=> Dextrin. Starch <=> Dextrin + Maltose (R02112, EC 3.2.1.1). Catalysed by alpha-amylase: JLK41_13110.
  Maltodextrin <=> Maltose. Maltodextrin + H2O <=> Maltose (R11262, EC 3.2.1.1). Catalysed by alpha-amylase: JLK41_13110.
  Maltose <=> D-Glucose. Maltose + H2O <=> 2 D-Glucose (R00028, EC 3.2.1.20). Catalysed by alpha-glucosidase: JLK41_13135.
  S-Adenosyl-L-homocysteine <=> S-Inosyl-L-homocysteine. S-Adenosyl-L-homocysteine + H2O <=> S-Inosyl-L-homocysteine + Ammonia (R00193, EC 3.5.4.28). Catalysed by 5-methylthioadenosine/S-adenosylhomocysteine deaminase: JLK41_10015.
  Tetrahydrobiopterin <=> 4a-Hydroxytetrahydrobiopterin. L-Phenylalanine + Tetrahydrobiopterin + Oxygen <=> L-Tyrosine + 4a-Hydroxytetrahydrobiopterin (R07211, EC 1.14.16.1). Catalysed by phenylalanine-4-hydroxylase: JLK41_17705.
  4a-Hydroxytetrahydrobiopterin <=> Dihydrobiopterin. 4a-Hydroxytetrahydrobiopterin <=> Dihydrobiopterin + H2O (R04734, EC 4.2.1.96). Catalysed by 4a-hydroxytetrahydrobiopterin dehydratase: JLK41_17710.
  Tetrahydrobiopterin <=> 7,8-Dihydrobiopterin. Tetrahydrobiopterin + NADP+ <=> 7,8-Dihydrobiopterin + NADPH + H+ (R11765, EC 1.5.1.3). Catalysed by dihydrofolate reductase: JLK41_22965.
  O-Acetyl-L-serine <=> S-Sulfo-L-cysteine. O-Acetyl-L-serine + Thiosulfate <=> S-Sulfo-L-cysteine + Acetate (R03132, EC 2.5.1.144). Catalysed by S-sulfo-L-cysteine synthase (O-acetyl-L-serine-dependent): cysM (JLK41_09390).
  Naringenin <=> Naringenin 7-O-beta-D-glucoside. Naringenin 7-O-beta-D-glucoside + H2O <=> Naringenin + beta-D-Glucose (R13081, EC 3.2.1.21). Catalysed by beta-glucosidase: bglX.
  (S)-4-Hydroxymandelonitrile <=> Dhurrin. Dhurrin + H2O <=> (S)-4-Hydroxymandelonitrile + beta-D-Glucose (R10035, EC 3.2.1.21). Catalysed by beta-glucosidase: bglX.
  Reduced FMN <=> FMN. Reduced FMN + NADP+ <=> FMN + NADPH + H+ (R05706, EC 1.5.1.38). Catalysed by FMN reductase: ssuE.
  Reduced FMN <=> Dimethylbenzimidazole. Reduced FMN + Oxygen <=> Dimethylbenzimidazole + D-Erythrose 4-phosphate + H2O (R09083, EC 1.13.11.79). Catalysed by 5,6-dimethylbenzimidazole synthase: bluB (JLK41_09485).
  Reduced FMN <=> Prenylated FMNH2. Dimethylallyl phosphate + Reduced FMN <=> Prenylated FMNH2 + Orthophosphate (R11225, EC 2.5.1.129). Catalysed by flavin prenyltransferase: ubiX.
  2-Hydroxyhepta-2,4-dienedioate <=> 2,4-Dihydroxyhept-2-enedioate. 2-Hydroxyhepta-2,4-dienedioate + H2O <=> 2,4-Dihydroxyhept-2-enedioate (R06897, EC 4.2.1.-). Catalysed by 2-oxo-hept-3-ene-1,7-dioate hydratase: hpaH (JLK41_06095).
  2-Oxohept-3-enedioate <=> 2,4-Dihydroxyhept-2-enedioate. 2-Oxohept-3-enedioate + H2O <=> 2,4-Dihydroxyhept-2-enedioate (R04132, EC 4.2.1.-). Catalysed by 2-oxo-hept-3-ene-1,7-dioate hydratase: hpaH.
  Methylamine <=> Formaldehyde. Methylamine + H2O + 2 Amicyanin <=> Formaldehyde + Ammonia + 2 Reduced amicyanin + 2 H+ (R00606, EC 1.4.9.1). Catalysed by quinohemoprotein amine dehydrogenase: peaA (JLK41_14070).
  Formaldehyde <=> Formate. Formaldehyde + NAD+ + H2O <=> Formate + NADH + H+ (R00604, EC 1.2.1.46). Catalysed by glutathione-independent formaldehyde dehydrogenase: fdhA (JLK41_22545).
  S-(Hydroxymethyl)glutathione <=> S-Formylglutathione. S-(Hydroxymethyl)glutathione + NAD+ <=> S-Formylglutathione + NADH + H+ (R06983, EC 1.1.1.284). Catalysed by S-(hydroxymethyl)glutathione dehydrogenase / alcohol dehydrogenase: JLK41_17180.
  S-Formylglutathione <=> Formate. S-Formylglutathione + H2O <=> Formate + Glutathione (R00527, EC 3.1.2.12). Catalysed by S-formylglutathione hydrolase: fghA (JLK41_17175).
  Methylamine <=> N-Methyl-L-glutamate. Methylamine + L-Glutamate <=> Ammonia + N-Methyl-L-glutamate (R01586, EC 2.1.1.21). Catalysed by methylamine---glutamate N-methyltransferase subunit A: JLK41_14865; methylamine---glutamate N-methyltransferase subunit B: JLK41_14860; methylamine---glutamate N-methyltransferase subunit C: JLK41_14855.
  Trimethylamine <=> Trimethylamine N-oxide. Trimethylamine + NADPH + H+ + Oxygen <=> Trimethylamine N-oxide + NADP+ + H2O (R05623, EC 1.14.13.148). Catalysed by trimethylamine monooxygenase: JLK41_14790.
  D-Galacturonate <=> D-Galactaro-1,5-lactone. D-Galacturonate + NAD+ <=> D-Galactaro-1,5-lactone + NADH + H+ (R10841, EC 1.1.1.203). Catalysed by uronate dehydrogenase: JLK41_18340.
  Molybdoenzyme molybdenum cofactor <=> Guanylyl molybdenum cofactor. Molybdoenzyme molybdenum cofactor + GTP <=> Guanylyl molybdenum cofactor + Diphosphate (R11581, EC 2.7.7.77). Catalysed by molybdenum cofactor guanylyltransferase: mobA (JLK41_09445), mobA (JLK41_12835).
  Molybdoenzyme molybdenum cofactor <=> Cytidylyl molybdenum cofactor. Molybdoenzyme molybdenum cofactor + CTP <=> Cytidylyl molybdenum cofactor + Diphosphate (R11582, EC 2.7.7.76). Catalysed by molybdenum cofactor cytidylyltransferase: JLK41_05725.
  5-Oxoproline <=> L-Glutamate. ATP + 5-Oxoproline + 2 H2O <=> ADP + Orthophosphate + L-Glutamate (R00251, EC 3.5.2.9). Catalysed by 5-oxoprolinase (ATP-hydrolysing) subunit A: JLK41_04295, JLK41_16705; 5-oxoprolinase (ATP-hydrolysing) subunit B: JLK41_16710; 5-oxoprolinase (ATP-hydrolysing) subunit C: JLK41_16715.
  Propanoate <=> Propanoyl-CoA. ATP + Propanoate + CoA <=> AMP + Diphosphate + Propanoyl-CoA (R00925, EC 6.2.1.1). Catalysed by acetyl-CoA synthetase: JLK41_14040, acs.
  Propanoate <=> Propanoyl-CoA. Acetyl-CoA + Propanoate <=> Acetate + Propanoyl-CoA (R00928, EC 2.8.3.1). Catalysed by propionate CoA-transferase: JLK41_22205.
  Propanoate <=> Propanoyl phosphate. ATP + Propanoate <=> ADP + Propanoyl phosphate (R01353, EC 2.7.2.1). Catalysed by acetate kinase: JLK41_20180.
  myo-Inositol 4-phosphate <=> myo-Inositol. myo-Inositol 4-phosphate + H2O <=> myo-Inositol + Orthophosphate (R01186, EC 3.1.3.25). Catalysed by myo-inositol-1(or 4)-monophosphatase: JLK41_19280.
  Agmatine <=> N-Carbamoylputrescine. Agmatine + H2O <=> N-Carbamoylputrescine + Ammonia (R01416, EC 3.5.3.12). Catalysed by agmatine deiminase: aguA (JLK41_01635).
  N-Carbamoylputrescine <=> Putrescine. N-Carbamoylputrescine + H2O <=> Putrescine + CO2 + Ammonia (R01152, EC 3.5.1.53). Catalysed by N-carbamoylputrescine amidase: aguB (JLK41_01640).
  4-Aminobutyraldehyde <=> 4-Aminobutanoate. 4-Aminobutyraldehyde + NAD+ + H2O <=> 4-Aminobutanoate + NADH + H+ (R02549, EC 1.2.1.-). Catalysed by 4-guanidinobutyraldehyde dehydrogenase / NAD-dependent aldehyde dehydrogenase: JLK41_01080.
  Putrescine <=> 4-Aminobutyraldehyde. Putrescine + Pyruvate <=> 4-Aminobutyraldehyde + L-Alanine (R08714, EC 2.6.1.113). Catalysed by putrescine---pyruvate transaminase: JLK41_01665, JLK41_10580, JLK41_23740.
  Carboxyspermidine <=> Spermidine. Carboxyspermidine <=> Spermidine + CO2 (R09081, EC 4.1.1.96). Catalysed by carboxynorspermidine decarboxylase: JLK41_19670.
  3,4-Dihydroxymandelaldehyde <=> 3,4-Dihydroxyphenylethyleneglycol. 3,4-Dihydroxyphenylethyleneglycol + NAD+ <=> 3,4-Dihydroxymandelaldehyde + NADH + H+ (R04880, EC 1.1.1.1). Catalysed by alcohol dehydrogenase: JLK41_01005; S-(hydroxymethyl)glutathione dehydrogenase / alcohol dehydrogenase: JLK41_17180; alcohol dehydrogenase, propanol-preferring: adhP.
  Creatinine <=> N-Methylhydantoin. Creatinine + H2O <=> N-Methylhydantoin + Ammonia (R02922, EC 3.5.4.21). Catalysed by cytosine/creatinine deaminase: codA.
  L-Glutamate 5-semialdehyde <=> L-Glutamate. L-Glutamate 5-semialdehyde + NAD+ + H2O <=> L-Glutamate + NADH + H+ (R00245, EC 1.2.1.88). Catalysed by RHH-type transcriptional regulator, proline utilization regulon repressor / proline dehydrogenase / delta 1-pyrroline-5-carboxylate dehydrogenase: putA.
  3'-Phosphoadenylyl sulfate <=> Adenylyl sulfate. 3'-Phosphoadenylyl sulfate + H2O <=> Adenylyl sulfate + Orthophosphate (R00508, EC 3.1.3.7). Catalysed by 3'(2'), 5'-bisphosphate nucleotidase: cysQ (JLK41_01910).
  sn-Glycerol 3-phosphate <=> Glycerone phosphate. sn-Glycerol 3-phosphate + NAD+ <=> Glycerone phosphate + NADH + H+ (R00842, EC 1.1.1.94). Catalysed by glycerol-3-phosphate dehydrogenase (NAD(P)+): JLK41_11530.
  sn-Glycerol 3-phosphate <=> Glycerone phosphate. sn-Glycerol 3-phosphate + NADP+ <=> Glycerone phosphate + NADPH + H+ (R00844, EC 1.1.1.94). Catalysed by glycerol-3-phosphate dehydrogenase (NAD(P)+): JLK41_11530.
  sn-Glycerol 3-phosphate <=> Glycerol. ATP + Glycerol <=> ADP + sn-Glycerol 3-phosphate (R00847, EC 2.7.1.30). Catalysed by glycerol kinase: glpK (JLK41_18600).
  sn-Glycerol 3-phosphate <=> Glycerone phosphate. sn-Glycerol 3-phosphate + FAD <=> Glycerone phosphate + FADH2 (R00848, EC 1.1.5.3). Catalysed by glycerol-3-phosphate dehydrogenase: JLK41_08100, glpD (JLK41_18615).
  sn-Glycerol 3-phosphate <=> 1-Acyl-sn-glycerol 3-phosphate. Acyl phosphate + sn-Glycerol 3-phosphate <=> 1-Acyl-sn-glycerol 3-phosphate + Orthophosphate (R12241, EC 2.3.1.275). Catalysed by acyl phosphate:glycerol-3-phosphate acyltransferase: plsY (JLK41_22035).
  Acylglycerone phosphate <=> O-Alkylglycerone phosphate. Acylglycerone phosphate + Long-chain alcohol <=> O-Alkylglycerone phosphate + Long-chain acid anion (R04311, EC 2.5.1.26). Catalysed by alkyldihydroxyacetonephosphate synthase: JLK41_08095.
  1,2-Diacyl-sn-glycerol <=> Phosphatidate. ATP + 1,2-Diacyl-sn-glycerol <=> ADP + Phosphatidate (R02240, EC 2.7.1.107). Catalysed by diacylglycerol kinase (ATP): JLK41_11465.
  3-(Methylthio)propanoate <=> 1,2-Dihydroxy-5-(methylthio)pent-1-en-3-one. 1,2-Dihydroxy-5-(methylthio)pent-1-en-3-one + Oxygen <=> 3-(Methylthio)propanoate + Formate + CO (R07363, EC 1.13.11.53). Catalysed by 1,2-dihydroxy-3-keto-5-methylthiopentene dioxygenase: JLK41_15725.
  1-Aminocyclopropane-1-carboxylate <=> 2-Oxobutanoate. 1-Aminocyclopropane-1-carboxylate + H2O <=> 2-Oxobutanoate + Ammonia (R00997, EC 3.5.99.7). Catalysed by 1-aminocyclopropane-1-carboxylate deaminase: JLK41_16815.
  Phytic acid <=> D-myo-Inositol 1,2,4,5,6-pentakisphosphate. Phytic acid + H2O <=> D-myo-Inositol 1,2,4,5,6-pentakisphosphate + Orthophosphate (R03371, EC 3.1.3.8). Catalysed by 3-phytase: JLK41_20760.
  Ethanolamine <=> Acetaldehyde. Ethanolamine <=> Acetaldehyde + Ammonia (R00749, EC 4.3.1.7). Catalysed by ethanolamine ammonia-lyase large subunit: JLK41_19500; ethanolamine ammonia-lyase small subunit: eutC (JLK41_19505).
  CDP-diacylglycerol <=> Phosphatidylglycerophosphate. CDP-diacylglycerol + sn-Glycerol 3-phosphate <=> CMP + Phosphatidylglycerophosphate (R01801, EC 2.7.8.5). Catalysed by CDP-diacylglycerol---glycerol-3-phosphate 3-phosphatidyltransferase: JLK41_00050, pgsA (JLK41_12395).
  Phosphatidylglycerophosphate <=> Phosphatidylglycerol. Phosphatidylglycerophosphate + H2O <=> Phosphatidylglycerol + Orthophosphate (R02029, EC 3.1.3.27). Catalysed by phosphatidylglycerophosphatase A: JLK41_21355.
